BY (cumbof/muODE): PWY-8017-2
Organism: an organism or community that the file does not name
16 reactions and 3 genes.

1. L-Aspartate:2-oxoglutarate aminotransferase, EC 2.6.1.1, 2.6.1.57, 2.6.1.27
   2-Oxoglutarate + L-Aspartate ⇌ L-Glutamate + Oxaloacetate  (cytosol)
   Genes: CM170637_1_327 or CM170637_1_4491

2. L-Tryptophan:2-oxoglutarate aminotransferase, EC 2.6.1.1, 2.6.1.57, 2.6.1.27
   2-Oxoglutarate + L-Tryptophan ⇌ L-Glutamate + Indolepyruvate  (cytosol)
   Genes: CM170637_1_327 or CM170637_1_4491

3. L-Phenylalanine:2-oxoglutarate aminotransferase, EC 2.6.1.1, 2.6.1.57, 2.6.1.27
   2-Oxoglutarate + L-Phenylalanine ⇌ L-Glutamate + Phenylpyruvate  (cytosol)
   Genes: CM170637_1_327 or CM170637_1_4491

4. L-Tyrosine:2-oxoglutarate aminotransferase, EC 2.6.1.1, 2.6.1.57, 2.6.1.27
   2-Oxoglutarate + L-Tyrosine ⇌ L-Glutamate + p-hydroxyphenylpyruvate  (cytosol)
   Genes: CM170637_1_327 or CM170637_1_4491

5. L-Cysteine:2-oxoglutarate aminotransferase, EC 2.6.1.1, 2.6.1.57, 2.6.1.27
   2-Oxoglutarate + L-Cysteine ⇌ L-Glutamate + Mercaptopyruvate  (cytosol)
   Genes: CM170637_1_327 or CM170637_1_4491

6. L-Cysteate:2-oxoglutarate aminotransferase, EC 2.6.1.1, 2.6.1.57, 2.6.1.27
   2-Oxoglutarate + L-Cysteate ⇌ L-Glutamate + 3-Sulfopyruvate  (cytosol)
   Genes: CM170637_1_327 or CM170637_1_4491

7. 3-Sulfino-L-alanine:2-oxoglutarate aminotransferase, EC 2.6.1.1, 2.6.1.57, 2.6.1.27
   2-Oxoglutarate + 3-Sulfinoalanine ⇌ L-Glutamate + 3-Sulfinopyruvate  (cytosol)
   Genes: CM170637_1_327 or CM170637_1_4491

8. 5-Hydroxy-L-tryptophan:2-oxoglutarate aminotransferase, EC 2.6.1.1, 2.6.1.57, 2.6.1.27
   2-Oxoglutarate + 5-Hydroxy-L-tryptophan ⇌ L-Glutamate + 5-Hydroxyindolepyruvate  (cytosol)
   Genes: CM170637_1_327 or CM170637_1_4491

9. L-erythro-4-Hydroxyglutamate:2-oxoglutarate aminotransferase, EC 2.6.1.1, 2.6.1.57, 2.6.1.27
   2-Oxoglutarate + (2S,4R)-2-amino-4-hydroxypentanedioate ⇌ L-Glutamate + (2R)-2-hydroxy-4-oxopentanedioate  (cytosol)
   Genes: CM170637_1_327 or CM170637_1_4491

10. 4-hydroxyphenyllactate:NAD+ oxidoreductase, EC 1.1.1.110
   NAD + HPL ⇌ H+ + NADH + p-hydroxyphenylpyruvate  (cytosol)
   Genes: CM170637_1_3009

11. (R)-3-(4-hydroxyphenyl)lactate:NAD+ 2-oxidoreductase, EC 1.1.1.110
   NAD + (R)-3-(4-Hydroxyphenyl)lactate ⇌ H+ + NADH + p-hydroxyphenylpyruvate  (cytosol)
   Genes: CM170637_1_3009

12. 4-Hydroxyphenyllactate:NADP+ oxidoreductase, EC 1.1.1.110
   NADP + HPL ⇌ H+ + NADPH + p-hydroxyphenylpyruvate  (cytosol)
   Genes: CM170637_1_3009

13. (R)-3-(4-hydroxyphenyl)lactate:NADP+ 2-oxidoreductase, EC 1.1.1.110
   NADP + (R)-3-(4-Hydroxyphenyl)lactate ⇌ H+ + NADPH + p-hydroxyphenylpyruvate  (cytosol)
   Genes: CM170637_1_3009

14. Phenyllactate:NAD+ oxidoreductase, EC 1.1.1.110
   NAD + PLCT ⇌ H+ + NADH + Phenylpyruvate  (cytosol)
   Genes: CM170637_1_3009

15. Phenyllactate:NADP+ oxidoreductase, EC 1.1.1.110
   NADP + PLCT ⇌ H+ + NADPH + Phenylpyruvate  (cytosol)
   Genes: CM170637_1_3009

16. Indolelactate:NAD+ oxidoreductase, EC 1.1.1.110
   NAD + Indolelactate ⇌ H+ + NADH + Indolepyruvate  (cytosol)
   Genes: CM170637_1_3009

Genes: CM170637_1_327, CM170637_1_4491, CM170637_1_3009